Nitrogen metabolism in an organism or community that the file does not name
Subsystem of Aliivibrio_sp_A26_bc70_testmultiplegenomes (TheMEMOLab/SalmonMicrobialGenomeAtlas_SMGA), a genome-scale metabolic model of an organism or community that the file does not name. It holds 3 reactions and 2 genes.

1. NADH:hydroxylamine oxidoreductase (HAMNOR)
   Water + Nicotinamide adenine dinucleotide + Ammonium ⇌ 2 proton + Hydroxylamine + Nicotinamide adenine dinucleotide - reduced  (cytosol)
   Genes: Aliivibrio_sp._A26_bc70__testmultiplegenomes.RAST.CDS.3925

2. nitric oxide dioxygenase (NODOx), EC 1.14.12.17
   Nicotinamide adenine dinucleotide - reduced + 2 Nitric oxide + 2 O2 → proton + Nicotinamide adenine dinucleotide + 2 Nitrate  (cytosol)
   Genes: Aliivibrio_sp._A26_bc70__testmultiplegenomes.RAST.CDS.370

3. nitric oxide dioxygenase (NODOy), EC 1.14.12.17
   Nicotinamide adenine dinucleotide phosphate - reduced + 2 Nitric oxide + 2 O2 → proton + Nicotinamide adenine dinucleotide phosphate + 2 Nitrate  (cytosol)
   Genes: Aliivibrio_sp._A26_bc70__testmultiplegenomes.RAST.CDS.370